palmitate biosynthesis I (type I fatty acid synthase) in an organism or community that the file does not name
Subsystem of bin_155 (David-Lee86/min-com-choc), a genome-scale metabolic model of an organism or community that the file does not name. It holds 31 reactions and 22 genes.

1. fatty acid synthase
   an acetoacetyl-[acp domain within a fatty acid synthase] + NADPH + H+ -> a (3R)-3-hydroxybutanoyl-[acp domain within a fatty acid synthase] + NADP+  (cytosol)
   Genes: (bin_155_contig69_5230_5382_-) or (bin_155_contig1060_30_173_-) or (bin_155_contig34_1855_2856_+) or (bin_155_contig88_2933_3529_+) or (bin_155_contig88_2631_2924_+) or (bin_155_contig1060_2383_2673_-) or (bin_155_contig1060_1718_1999_-) or (bin_155_contig1060_2077_2316_-) or (bin_155_contig16_2480_2833_-) or (bin_155_contig1060_3406_3561_-) or (bin_155_contig1060_3585_4193_-) or (bin_155_contig1060_310_582_-) or (bin_155_contig994_2386_2694_-) or (bin_155_contig994_1082_1555_-) or (bin_155_contig994_2838_3320_-) or (bin_155_contig1060_919_1503_-) or (bin_155_contig994_1909_2229_-) or (bin_155_contig994_529_1101_-) or (bin_155_contig1060_1564_1758_-) or (bin_155_contig994_1539_1862_-) or (bin_155_contig1060_2837_3346_-) or (bin_155_contig994_24_560_-)

2. fatty acid synthase
   a (3R)-3-hydroxybutanoyl-[acp domain within a fatty acid synthase] -> a (2E)-but-2-enoyl-[acp domain within a fatty acid synthase] + H2O  (cytosol)
   Genes: (bin_155_contig69_5230_5382_-) or (bin_155_contig1060_30_173_-) or (bin_155_contig34_1855_2856_+) or (bin_155_contig88_2933_3529_+) or (bin_155_contig88_2631_2924_+) or (bin_155_contig1060_2383_2673_-) or (bin_155_contig1060_1718_1999_-) or (bin_155_contig1060_2077_2316_-) or (bin_155_contig16_2480_2833_-) or (bin_155_contig1060_3406_3561_-) or (bin_155_contig1060_3585_4193_-) or (bin_155_contig1060_310_582_-) or (bin_155_contig994_2386_2694_-) or (bin_155_contig994_1082_1555_-) or (bin_155_contig994_2838_3320_-) or (bin_155_contig1060_919_1503_-) or (bin_155_contig994_1909_2229_-) or (bin_155_contig994_529_1101_-) or (bin_155_contig1060_1564_1758_-) or (bin_155_contig994_1539_1862_-) or (bin_155_contig1060_2837_3346_-) or (bin_155_contig994_24_560_-)

3. fatty acid synthase
   a (2E)-but-2-enoyl-[acp domain within a fatty acid synthase] + NADPH + H+ -> a butanoyl-[acp domain within a fatty acid synthase] + NADP+  (cytosol)
   Genes: (bin_155_contig69_5230_5382_-) or (bin_155_contig1060_30_173_-) or (bin_155_contig34_1855_2856_+) or (bin_155_contig88_2933_3529_+) or (bin_155_contig88_2631_2924_+) or (bin_155_contig1060_2383_2673_-) or (bin_155_contig1060_1718_1999_-) or (bin_155_contig1060_2077_2316_-) or (bin_155_contig16_2480_2833_-) or (bin_155_contig1060_3406_3561_-) or (bin_155_contig1060_3585_4193_-) or (bin_155_contig1060_310_582_-) or (bin_155_contig994_2386_2694_-) or (bin_155_contig994_1082_1555_-) or (bin_155_contig994_2838_3320_-) or (bin_155_contig1060_919_1503_-) or (bin_155_contig994_1909_2229_-) or (bin_155_contig994_529_1101_-) or (bin_155_contig1060_1564_1758_-) or (bin_155_contig994_1539_1862_-) or (bin_155_contig1060_2837_3346_-) or (bin_155_contig994_24_560_-)

4. fatty acid synthase
   a butanoyl-[acp domain within a fatty acid synthase] + malonyl-CoA + H+ -> a 3-oxohexanoyl-[acp domain within a fatty acid synthase] + CO2 + CoA  (cytosol)
   Genes: (bin_155_contig69_5230_5382_-) or (bin_155_contig1060_30_173_-) or (bin_155_contig34_1855_2856_+) or (bin_155_contig88_2933_3529_+) or (bin_155_contig88_2631_2924_+) or (bin_155_contig1060_2383_2673_-) or (bin_155_contig1060_1718_1999_-) or (bin_155_contig1060_2077_2316_-) or (bin_155_contig16_2480_2833_-) or (bin_155_contig1060_3406_3561_-) or (bin_155_contig1060_3585_4193_-) or (bin_155_contig1060_310_582_-) or (bin_155_contig994_2386_2694_-) or (bin_155_contig994_1082_1555_-) or (bin_155_contig994_2838_3320_-) or (bin_155_contig1060_919_1503_-) or (bin_155_contig994_1909_2229_-) or (bin_155_contig994_529_1101_-) or (bin_155_contig1060_1564_1758_-) or (bin_155_contig994_1539_1862_-) or (bin_155_contig1060_2837_3346_-) or (bin_155_contig994_24_560_-)

5. fatty acid synthase
   a 3-oxohexanoyl-[acp domain within a fatty acid synthase] + NADPH + H+ -> a (3R)-3-hydroxyhexanoyl-[acp domain within a fatty acid synthase] + NADP+  (cytosol)
   Genes: (bin_155_contig69_5230_5382_-) or (bin_155_contig1060_30_173_-) or (bin_155_contig34_1855_2856_+) or (bin_155_contig88_2933_3529_+) or (bin_155_contig88_2631_2924_+) or (bin_155_contig1060_2383_2673_-) or (bin_155_contig1060_1718_1999_-) or (bin_155_contig1060_2077_2316_-) or (bin_155_contig16_2480_2833_-) or (bin_155_contig1060_3406_3561_-) or (bin_155_contig1060_3585_4193_-) or (bin_155_contig1060_310_582_-) or (bin_155_contig994_2386_2694_-) or (bin_155_contig994_1082_1555_-) or (bin_155_contig994_2838_3320_-) or (bin_155_contig1060_919_1503_-) or (bin_155_contig994_1909_2229_-) or (bin_155_contig994_529_1101_-) or (bin_155_contig1060_1564_1758_-) or (bin_155_contig994_1539_1862_-) or (bin_155_contig1060_2837_3346_-) or (bin_155_contig994_24_560_-)

6. fatty acid synthase
   a (3R)-3-hydroxyhexanoyl-[acp domain within a fatty acid synthase] -> a (2E)-hex-2-enoyl-[acp domain within a fatty acid synthase] + H2O  (cytosol)
   Genes: (bin_155_contig69_5230_5382_-) or (bin_155_contig1060_30_173_-) or (bin_155_contig34_1855_2856_+) or (bin_155_contig88_2933_3529_+) or (bin_155_contig88_2631_2924_+) or (bin_155_contig1060_2383_2673_-) or (bin_155_contig1060_1718_1999_-) or (bin_155_contig1060_2077_2316_-) or (bin_155_contig16_2480_2833_-) or (bin_155_contig1060_3406_3561_-) or (bin_155_contig1060_3585_4193_-) or (bin_155_contig1060_310_582_-) or (bin_155_contig994_2386_2694_-) or (bin_155_contig994_1082_1555_-) or (bin_155_contig994_2838_3320_-) or (bin_155_contig1060_919_1503_-) or (bin_155_contig994_1909_2229_-) or (bin_155_contig994_529_1101_-) or (bin_155_contig1060_1564_1758_-) or (bin_155_contig994_1539_1862_-) or (bin_155_contig1060_2837_3346_-) or (bin_155_contig994_24_560_-)

7. fatty acid synthase
   a (2E)-hex-2-enoyl-[acp domain within a fatty acid synthase] + NADPH + H+ -> a hexanoyl-[acp domain within a fatty acid synthase] + NADP+  (cytosol)
   Genes: (bin_155_contig69_5230_5382_-) or (bin_155_contig1060_30_173_-) or (bin_155_contig34_1855_2856_+) or (bin_155_contig88_2933_3529_+) or (bin_155_contig88_2631_2924_+) or (bin_155_contig1060_2383_2673_-) or (bin_155_contig1060_1718_1999_-) or (bin_155_contig1060_2077_2316_-) or (bin_155_contig16_2480_2833_-) or (bin_155_contig1060_3406_3561_-) or (bin_155_contig1060_3585_4193_-) or (bin_155_contig1060_310_582_-) or (bin_155_contig994_2386_2694_-) or (bin_155_contig994_1082_1555_-) or (bin_155_contig994_2838_3320_-) or (bin_155_contig1060_919_1503_-) or (bin_155_contig994_1909_2229_-) or (bin_155_contig994_529_1101_-) or (bin_155_contig1060_1564_1758_-) or (bin_155_contig994_1539_1862_-) or (bin_155_contig1060_2837_3346_-) or (bin_155_contig994_24_560_-)

8. fatty acid synthase
   a hexanoyl-[acp domain within a fatty acid synthase] + malonyl-CoA + H+ -> a 3-oxooctanoyl-[acp domain within a fatty acid synthase] + CO2 + CoA  (cytosol)
   Genes: (bin_155_contig69_5230_5382_-) or (bin_155_contig1060_30_173_-) or (bin_155_contig34_1855_2856_+) or (bin_155_contig88_2933_3529_+) or (bin_155_contig88_2631_2924_+) or (bin_155_contig1060_2383_2673_-) or (bin_155_contig1060_1718_1999_-) or (bin_155_contig1060_2077_2316_-) or (bin_155_contig16_2480_2833_-) or (bin_155_contig1060_3406_3561_-) or (bin_155_contig1060_3585_4193_-) or (bin_155_contig1060_310_582_-) or (bin_155_contig994_2386_2694_-) or (bin_155_contig994_1082_1555_-) or (bin_155_contig994_2838_3320_-) or (bin_155_contig1060_919_1503_-) or (bin_155_contig994_1909_2229_-) or (bin_155_contig994_529_1101_-) or (bin_155_contig1060_1564_1758_-) or (bin_155_contig994_1539_1862_-) or (bin_155_contig1060_2837_3346_-) or (bin_155_contig994_24_560_-)

9. fatty acid synthase
   a 3-oxooctanoyl-[acp domain within a fatty acid synthase] + NADPH + H+ -> a (3R)-3-hydroxyoctanoyl-[acp domain within a fatty acid synthase] + NADP+  (cytosol)
   Genes: (bin_155_contig69_5230_5382_-) or (bin_155_contig1060_30_173_-) or (bin_155_contig34_1855_2856_+) or (bin_155_contig88_2933_3529_+) or (bin_155_contig88_2631_2924_+) or (bin_155_contig1060_2383_2673_-) or (bin_155_contig1060_1718_1999_-) or (bin_155_contig1060_2077_2316_-) or (bin_155_contig16_2480_2833_-) or (bin_155_contig1060_3406_3561_-) or (bin_155_contig1060_3585_4193_-) or (bin_155_contig1060_310_582_-) or (bin_155_contig994_2386_2694_-) or (bin_155_contig994_1082_1555_-) or (bin_155_contig994_2838_3320_-) or (bin_155_contig1060_919_1503_-) or (bin_155_contig994_1909_2229_-) or (bin_155_contig994_529_1101_-) or (bin_155_contig1060_1564_1758_-) or (bin_155_contig994_1539_1862_-) or (bin_155_contig1060_2837_3346_-) or (bin_155_contig994_24_560_-)

10. fatty acid synthase
   a (3R)-3-hydroxyoctanoyl-[acp domain within a fatty acid synthase] -> a (2E)-oct-2-enoyl-[acp domain within a fatty acid synthase] + H2O  (cytosol)
   Genes: (bin_155_contig69_5230_5382_-) or (bin_155_contig1060_30_173_-) or (bin_155_contig34_1855_2856_+) or (bin_155_contig88_2933_3529_+) or (bin_155_contig88_2631_2924_+) or (bin_155_contig1060_2383_2673_-) or (bin_155_contig1060_1718_1999_-) or (bin_155_contig1060_2077_2316_-) or (bin_155_contig16_2480_2833_-) or (bin_155_contig1060_3406_3561_-) or (bin_155_contig1060_3585_4193_-) or (bin_155_contig1060_310_582_-) or (bin_155_contig994_2386_2694_-) or (bin_155_contig994_1082_1555_-) or (bin_155_contig994_2838_3320_-) or (bin_155_contig1060_919_1503_-) or (bin_155_contig994_1909_2229_-) or (bin_155_contig994_529_1101_-) or (bin_155_contig1060_1564_1758_-) or (bin_155_contig994_1539_1862_-) or (bin_155_contig1060_2837_3346_-) or (bin_155_contig994_24_560_-)

11. fatty acid synthase
   a (2E)-oct-2-enoyl-[acp domain within a fatty acid synthase] + NADPH + H+ -> an octanoyl-[acp domain within a fatty acid synthase] + NADP+  (cytosol)
   Genes: (bin_155_contig69_5230_5382_-) or (bin_155_contig1060_30_173_-) or (bin_155_contig34_1855_2856_+) or (bin_155_contig88_2933_3529_+) or (bin_155_contig88_2631_2924_+) or (bin_155_contig1060_2383_2673_-) or (bin_155_contig1060_1718_1999_-) or (bin_155_contig1060_2077_2316_-) or (bin_155_contig16_2480_2833_-) or (bin_155_contig1060_3406_3561_-) or (bin_155_contig1060_3585_4193_-) or (bin_155_contig1060_310_582_-) or (bin_155_contig994_2386_2694_-) or (bin_155_contig994_1082_1555_-) or (bin_155_contig994_2838_3320_-) or (bin_155_contig1060_919_1503_-) or (bin_155_contig994_1909_2229_-) or (bin_155_contig994_529_1101_-) or (bin_155_contig1060_1564_1758_-) or (bin_155_contig994_1539_1862_-) or (bin_155_contig1060_2837_3346_-) or (bin_155_contig994_24_560_-)

12. fatty acid synthase
   an octanoyl-[acp domain within a fatty acid synthase] + malonyl-CoA + H+ -> a 3-oxodecanoyl-[acp domain within a fatty acid synthase] + CO2 + CoA  (cytosol)
   Genes: (bin_155_contig69_5230_5382_-) or (bin_155_contig1060_30_173_-) or (bin_155_contig34_1855_2856_+) or (bin_155_contig88_2933_3529_+) or (bin_155_contig88_2631_2924_+) or (bin_155_contig1060_2383_2673_-) or (bin_155_contig1060_1718_1999_-) or (bin_155_contig1060_2077_2316_-) or (bin_155_contig16_2480_2833_-) or (bin_155_contig1060_3406_3561_-) or (bin_155_contig1060_3585_4193_-) or (bin_155_contig1060_310_582_-) or (bin_155_contig994_2386_2694_-) or (bin_155_contig994_1082_1555_-) or (bin_155_contig994_2838_3320_-) or (bin_155_contig1060_919_1503_-) or (bin_155_contig994_1909_2229_-) or (bin_155_contig994_529_1101_-) or (bin_155_contig1060_1564_1758_-) or (bin_155_contig994_1539_1862_-) or (bin_155_contig1060_2837_3346_-) or (bin_155_contig994_24_560_-)

13. fatty acid synthase
   a 3-oxodecanoyl-[acp domain within a fatty acid synthase] + NADPH + H+ -> a (3R)-3-hydroxydecanoyl-[acp domain within a fatty acid synthase] + NADP+  (cytosol)
   Genes: (bin_155_contig69_5230_5382_-) or (bin_155_contig1060_30_173_-) or (bin_155_contig34_1855_2856_+) or (bin_155_contig88_2933_3529_+) or (bin_155_contig88_2631_2924_+) or (bin_155_contig1060_2383_2673_-) or (bin_155_contig1060_1718_1999_-) or (bin_155_contig1060_2077_2316_-) or (bin_155_contig16_2480_2833_-) or (bin_155_contig1060_3406_3561_-) or (bin_155_contig1060_3585_4193_-) or (bin_155_contig1060_310_582_-) or (bin_155_contig994_2386_2694_-) or (bin_155_contig994_1082_1555_-) or (bin_155_contig994_2838_3320_-) or (bin_155_contig1060_919_1503_-) or (bin_155_contig994_1909_2229_-) or (bin_155_contig994_529_1101_-) or (bin_155_contig1060_1564_1758_-) or (bin_155_contig994_1539_1862_-) or (bin_155_contig1060_2837_3346_-) or (bin_155_contig994_24_560_-)

14. fatty acid synthase
   a (3R)-3-hydroxydecanoyl-[acp domain within a fatty acid synthase] -> a (2E)-dec-2-enoyl-[acp domain within a fatty acid synthase] + H2O  (cytosol)
   Genes: (bin_155_contig69_5230_5382_-) or (bin_155_contig1060_30_173_-) or (bin_155_contig34_1855_2856_+) or (bin_155_contig88_2933_3529_+) or (bin_155_contig88_2631_2924_+) or (bin_155_contig1060_2383_2673_-) or (bin_155_contig1060_1718_1999_-) or (bin_155_contig1060_2077_2316_-) or (bin_155_contig16_2480_2833_-) or (bin_155_contig1060_3406_3561_-) or (bin_155_contig1060_3585_4193_-) or (bin_155_contig1060_310_582_-) or (bin_155_contig994_2386_2694_-) or (bin_155_contig994_1082_1555_-) or (bin_155_contig994_2838_3320_-) or (bin_155_contig1060_919_1503_-) or (bin_155_contig994_1909_2229_-) or (bin_155_contig994_529_1101_-) or (bin_155_contig1060_1564_1758_-) or (bin_155_contig994_1539_1862_-) or (bin_155_contig1060_2837_3346_-) or (bin_155_contig994_24_560_-)

15. fatty acid synthase
   a (2E)-dec-2-enoyl-[acp domain within a fatty acid synthase] + NADPH + H+ -> a decanoyl-[acp domain within a fatty acid synthase] + NADP+  (cytosol)
   Genes: (bin_155_contig69_5230_5382_-) or (bin_155_contig1060_30_173_-) or (bin_155_contig34_1855_2856_+) or (bin_155_contig88_2933_3529_+) or (bin_155_contig88_2631_2924_+) or (bin_155_contig1060_2383_2673_-) or (bin_155_contig1060_1718_1999_-) or (bin_155_contig1060_2077_2316_-) or (bin_155_contig16_2480_2833_-) or (bin_155_contig1060_3406_3561_-) or (bin_155_contig1060_3585_4193_-) or (bin_155_contig1060_310_582_-) or (bin_155_contig994_2386_2694_-) or (bin_155_contig994_1082_1555_-) or (bin_155_contig994_2838_3320_-) or (bin_155_contig1060_919_1503_-) or (bin_155_contig994_1909_2229_-) or (bin_155_contig994_529_1101_-) or (bin_155_contig1060_1564_1758_-) or (bin_155_contig994_1539_1862_-) or (bin_155_contig1060_2837_3346_-) or (bin_155_contig994_24_560_-)

16. fatty acid synthase
   a decanoyl-[acp domain within a fatty acid synthase] + malonyl-CoA + H+ -> a 3-oxododecanoyl-[acp domain within a fatty acid synthase] + CO2 + CoA  (cytosol)
   Genes: (bin_155_contig69_5230_5382_-) or (bin_155_contig1060_30_173_-) or (bin_155_contig34_1855_2856_+) or (bin_155_contig88_2933_3529_+) or (bin_155_contig88_2631_2924_+) or (bin_155_contig1060_2383_2673_-) or (bin_155_contig1060_1718_1999_-) or (bin_155_contig1060_2077_2316_-) or (bin_155_contig16_2480_2833_-) or (bin_155_contig1060_3406_3561_-) or (bin_155_contig1060_3585_4193_-) or (bin_155_contig1060_310_582_-) or (bin_155_contig994_2386_2694_-) or (bin_155_contig994_1082_1555_-) or (bin_155_contig994_2838_3320_-) or (bin_155_contig1060_919_1503_-) or (bin_155_contig994_1909_2229_-) or (bin_155_contig994_529_1101_-) or (bin_155_contig1060_1564_1758_-) or (bin_155_contig994_1539_1862_-) or (bin_155_contig1060_2837_3346_-) or (bin_155_contig994_24_560_-)

17. fatty acid synthase
   a 3-oxododecanoyl-[acp domain within a fatty acid synthase] + NADPH + H+ -> a (3R)-3-hydroxydodecanoyl-[acp domain within a fatty acid synthase] + NADP+  (cytosol)
   Genes: (bin_155_contig69_5230_5382_-) or (bin_155_contig1060_30_173_-) or (bin_155_contig34_1855_2856_+) or (bin_155_contig88_2933_3529_+) or (bin_155_contig88_2631_2924_+) or (bin_155_contig1060_2383_2673_-) or (bin_155_contig1060_1718_1999_-) or (bin_155_contig1060_2077_2316_-) or (bin_155_contig16_2480_2833_-) or (bin_155_contig1060_3406_3561_-) or (bin_155_contig1060_3585_4193_-) or (bin_155_contig1060_310_582_-) or (bin_155_contig994_2386_2694_-) or (bin_155_contig994_1082_1555_-) or (bin_155_contig994_2838_3320_-) or (bin_155_contig1060_919_1503_-) or (bin_155_contig994_1909_2229_-) or (bin_155_contig994_529_1101_-) or (bin_155_contig1060_1564_1758_-) or (bin_155_contig994_1539_1862_-) or (bin_155_contig1060_2837_3346_-) or (bin_155_contig994_24_560_-)

18. fatty acid synthase
   a (3R)-3-hydroxydodecanoyl-[acp domain within a fatty acid synthase] -> a (2E)-dodec-2-enoyl-[acp domain within a fatty acid synthase] + H2O  (cytosol)
   Genes: (bin_155_contig69_5230_5382_-) or (bin_155_contig1060_30_173_-) or (bin_155_contig34_1855_2856_+) or (bin_155_contig88_2933_3529_+) or (bin_155_contig88_2631_2924_+) or (bin_155_contig1060_2383_2673_-) or (bin_155_contig1060_1718_1999_-) or (bin_155_contig1060_2077_2316_-) or (bin_155_contig16_2480_2833_-) or (bin_155_contig1060_3406_3561_-) or (bin_155_contig1060_3585_4193_-) or (bin_155_contig1060_310_582_-) or (bin_155_contig994_2386_2694_-) or (bin_155_contig994_1082_1555_-) or (bin_155_contig994_2838_3320_-) or (bin_155_contig1060_919_1503_-) or (bin_155_contig994_1909_2229_-) or (bin_155_contig994_529_1101_-) or (bin_155_contig1060_1564_1758_-) or (bin_155_contig994_1539_1862_-) or (bin_155_contig1060_2837_3346_-) or (bin_155_contig994_24_560_-)

19. fatty acid synthase
   a (2E)-dodec-2-enoyl-[acp domain within a fatty acid synthase] + NADPH + H+ -> a dodecanoyl-[acp domain within a fatty acid synthase] + NADP+  (cytosol)
   Genes: (bin_155_contig69_5230_5382_-) or (bin_155_contig1060_30_173_-) or (bin_155_contig34_1855_2856_+) or (bin_155_contig88_2933_3529_+) or (bin_155_contig88_2631_2924_+) or (bin_155_contig1060_2383_2673_-) or (bin_155_contig1060_1718_1999_-) or (bin_155_contig1060_2077_2316_-) or (bin_155_contig16_2480_2833_-) or (bin_155_contig1060_3406_3561_-) or (bin_155_contig1060_3585_4193_-) or (bin_155_contig1060_310_582_-) or (bin_155_contig994_2386_2694_-) or (bin_155_contig994_1082_1555_-) or (bin_155_contig994_2838_3320_-) or (bin_155_contig1060_919_1503_-) or (bin_155_contig994_1909_2229_-) or (bin_155_contig994_529_1101_-) or (bin_155_contig1060_1564_1758_-) or (bin_155_contig994_1539_1862_-) or (bin_155_contig1060_2837_3346_-) or (bin_155_contig994_24_560_-)

20. RXN66-634
   a dodecanoyl-[acp domain within a fatty acid synthase] + H2O -> a holo-[acyl carrier protein] domain within a fatty acid synthase + laurate + H+  (cytosol)

21. RXN-21717
   a dodecanoyl-[acp domain within a fatty acid synthase] + CoA -> lauroyl-CoA + a holo-[acyl carrier protein] domain within a fatty acid synthase  (cytosol)

22. fatty acid synthase
   a dodecanoyl-[acp domain within a fatty acid synthase] + malonyl-CoA + H+ -> a 3-oxotetradecanoyl-[acp domain within a fatty acid synthase] + CO2 + CoA  (cytosol)
   Genes: (bin_155_contig69_5230_5382_-) or (bin_155_contig1060_30_173_-) or (bin_155_contig34_1855_2856_+) or (bin_155_contig88_2933_3529_+) or (bin_155_contig88_2631_2924_+) or (bin_155_contig1060_2383_2673_-) or (bin_155_contig1060_1718_1999_-) or (bin_155_contig1060_2077_2316_-) or (bin_155_contig16_2480_2833_-) or (bin_155_contig1060_3406_3561_-) or (bin_155_contig1060_3585_4193_-) or (bin_155_contig1060_310_582_-) or (bin_155_contig994_2386_2694_-) or (bin_155_contig994_1082_1555_-) or (bin_155_contig994_2838_3320_-) or (bin_155_contig1060_919_1503_-) or (bin_155_contig994_1909_2229_-) or (bin_155_contig994_529_1101_-) or (bin_155_contig1060_1564_1758_-) or (bin_155_contig994_1539_1862_-) or (bin_155_contig1060_2837_3346_-) or (bin_155_contig994_24_560_-)

23. fatty acid synthase
   a 3-oxotetradecanoyl-[acp domain within a fatty acid synthase] + NADPH + H+ -> a (3R)-3-hydroxytetradecanoyl-[acp domain within a fatty acid synthase] + NADP+  (cytosol)
   Genes: (bin_155_contig69_5230_5382_-) or (bin_155_contig1060_30_173_-) or (bin_155_contig34_1855_2856_+) or (bin_155_contig88_2933_3529_+) or (bin_155_contig88_2631_2924_+) or (bin_155_contig1060_2383_2673_-) or (bin_155_contig1060_1718_1999_-) or (bin_155_contig1060_2077_2316_-) or (bin_155_contig16_2480_2833_-) or (bin_155_contig1060_3406_3561_-) or (bin_155_contig1060_3585_4193_-) or (bin_155_contig1060_310_582_-) or (bin_155_contig994_2386_2694_-) or (bin_155_contig994_1082_1555_-) or (bin_155_contig994_2838_3320_-) or (bin_155_contig1060_919_1503_-) or (bin_155_contig994_1909_2229_-) or (bin_155_contig994_529_1101_-) or (bin_155_contig1060_1564_1758_-) or (bin_155_contig994_1539_1862_-) or (bin_155_contig1060_2837_3346_-) or (bin_155_contig994_24_560_-)

24. fatty acid synthase
   a (3R)-3-hydroxytetradecanoyl-[acp domain within a fatty acid synthase] -> a (2E)-tetradec-2-enoyl-[acp domain within a fatty acid synthase] + H2O  (cytosol)
   Genes: (bin_155_contig69_5230_5382_-) or (bin_155_contig1060_30_173_-) or (bin_155_contig34_1855_2856_+) or (bin_155_contig88_2933_3529_+) or (bin_155_contig88_2631_2924_+) or (bin_155_contig1060_2383_2673_-) or (bin_155_contig1060_1718_1999_-) or (bin_155_contig1060_2077_2316_-) or (bin_155_contig16_2480_2833_-) or (bin_155_contig1060_3406_3561_-) or (bin_155_contig1060_3585_4193_-) or (bin_155_contig1060_310_582_-) or (bin_155_contig994_2386_2694_-) or (bin_155_contig994_1082_1555_-) or (bin_155_contig994_2838_3320_-) or (bin_155_contig1060_919_1503_-) or (bin_155_contig994_1909_2229_-) or (bin_155_contig994_529_1101_-) or (bin_155_contig1060_1564_1758_-) or (bin_155_contig994_1539_1862_-) or (bin_155_contig1060_2837_3346_-) or (bin_155_contig994_24_560_-)

25. fatty acid synthase
   a (2E)-tetradec-2-enoyl-[acp domain within a fatty acid synthase] + NADPH + H+ -> a myristoyl-[acp domain within a fatty acid synthase] + NADP+  (cytosol)
   Genes: (bin_155_contig69_5230_5382_-) or (bin_155_contig1060_30_173_-) or (bin_155_contig34_1855_2856_+) or (bin_155_contig88_2933_3529_+) or (bin_155_contig88_2631_2924_+) or (bin_155_contig1060_2383_2673_-) or (bin_155_contig1060_1718_1999_-) or (bin_155_contig1060_2077_2316_-) or (bin_155_contig16_2480_2833_-) or (bin_155_contig1060_3406_3561_-) or (bin_155_contig1060_3585_4193_-) or (bin_155_contig1060_310_582_-) or (bin_155_contig994_2386_2694_-) or (bin_155_contig994_1082_1555_-) or (bin_155_contig994_2838_3320_-) or (bin_155_contig1060_919_1503_-) or (bin_155_contig994_1909_2229_-) or (bin_155_contig994_529_1101_-) or (bin_155_contig1060_1564_1758_-) or (bin_155_contig994_1539_1862_-) or (bin_155_contig1060_2837_3346_-) or (bin_155_contig994_24_560_-)

26. fatty acid synthase
   a myristoyl-[acp domain within a fatty acid synthase] + malonyl-CoA + H+ -> a 3-oxohexadecanoyl-[acp domain within a fatty acid synthase] + CO2 + CoA  (cytosol)
   Genes: (bin_155_contig69_5230_5382_-) or (bin_155_contig1060_30_173_-) or (bin_155_contig34_1855_2856_+) or (bin_155_contig88_2933_3529_+) or (bin_155_contig88_2631_2924_+) or (bin_155_contig1060_2383_2673_-) or (bin_155_contig1060_1718_1999_-) or (bin_155_contig1060_2077_2316_-) or (bin_155_contig16_2480_2833_-) or (bin_155_contig1060_3406_3561_-) or (bin_155_contig1060_3585_4193_-) or (bin_155_contig1060_310_582_-) or (bin_155_contig994_2386_2694_-) or (bin_155_contig994_1082_1555_-) or (bin_155_contig994_2838_3320_-) or (bin_155_contig1060_919_1503_-) or (bin_155_contig994_1909_2229_-) or (bin_155_contig994_529_1101_-) or (bin_155_contig1060_1564_1758_-) or (bin_155_contig994_1539_1862_-) or (bin_155_contig1060_2837_3346_-) or (bin_155_contig994_24_560_-)

27. fatty acid synthase
   a 3-oxohexadecanoyl-[acp domain within a fatty acid synthase] + NADPH + H+ -> a (3R)-3-hydroxyhexadecanoyl-[acp domain within a fatty acid synthase] + NADP+  (cytosol)
   Genes: (bin_155_contig69_5230_5382_-) or (bin_155_contig1060_30_173_-) or (bin_155_contig34_1855_2856_+) or (bin_155_contig88_2933_3529_+) or (bin_155_contig88_2631_2924_+) or (bin_155_contig1060_2383_2673_-) or (bin_155_contig1060_1718_1999_-) or (bin_155_contig1060_2077_2316_-) or (bin_155_contig16_2480_2833_-) or (bin_155_contig1060_3406_3561_-) or (bin_155_contig1060_3585_4193_-) or (bin_155_contig1060_310_582_-) or (bin_155_contig994_2386_2694_-) or (bin_155_contig994_1082_1555_-) or (bin_155_contig994_2838_3320_-) or (bin_155_contig1060_919_1503_-) or (bin_155_contig994_1909_2229_-) or (bin_155_contig994_529_1101_-) or (bin_155_contig1060_1564_1758_-) or (bin_155_contig994_1539_1862_-) or (bin_155_contig1060_2837_3346_-) or (bin_155_contig994_24_560_-)

28. fatty acid synthase
   a (3R)-3-hydroxyhexadecanoyl-[acp domain within a fatty acid synthase] -> a (2E)-hexadec-2-enoyl-[acp domain within a fatty acid synthase] + H2O  (cytosol)
   Genes: (bin_155_contig69_5230_5382_-) or (bin_155_contig1060_30_173_-) or (bin_155_contig34_1855_2856_+) or (bin_155_contig88_2933_3529_+) or (bin_155_contig88_2631_2924_+) or (bin_155_contig1060_2383_2673_-) or (bin_155_contig1060_1718_1999_-) or (bin_155_contig1060_2077_2316_-) or (bin_155_contig16_2480_2833_-) or (bin_155_contig1060_3406_3561_-) or (bin_155_contig1060_3585_4193_-) or (bin_155_contig1060_310_582_-) or (bin_155_contig994_2386_2694_-) or (bin_155_contig994_1082_1555_-) or (bin_155_contig994_2838_3320_-) or (bin_155_contig1060_919_1503_-) or (bin_155_contig994_1909_2229_-) or (bin_155_contig994_529_1101_-) or (bin_155_contig1060_1564_1758_-) or (bin_155_contig994_1539_1862_-) or (bin_155_contig1060_2837_3346_-) or (bin_155_contig994_24_560_-)

29. fatty acid synthase
   a (2E)-hexadec-2-enoyl-[acp domain within a fatty acid synthase] + NADPH + H+ -> a palmitoyl-[acp domain within a fatty acid synthase] + NADP+  (cytosol)
   Genes: (bin_155_contig69_5230_5382_-) or (bin_155_contig1060_30_173_-) or (bin_155_contig34_1855_2856_+) or (bin_155_contig88_2933_3529_+) or (bin_155_contig88_2631_2924_+) or (bin_155_contig1060_2383_2673_-) or (bin_155_contig1060_1718_1999_-) or (bin_155_contig1060_2077_2316_-) or (bin_155_contig16_2480_2833_-) or (bin_155_contig1060_3406_3561_-) or (bin_155_contig1060_3585_4193_-) or (bin_155_contig1060_310_582_-) or (bin_155_contig994_2386_2694_-) or (bin_155_contig994_1082_1555_-) or (bin_155_contig994_2838_3320_-) or (bin_155_contig1060_919_1503_-) or (bin_155_contig994_1909_2229_-) or (bin_155_contig994_529_1101_-) or (bin_155_contig1060_1564_1758_-) or (bin_155_contig994_1539_1862_-) or (bin_155_contig1060_2837_3346_-) or (bin_155_contig994_24_560_-)

30. RXN66-643
   a palmitoyl-[acp domain within a fatty acid synthase] + H2O -> palmitate + a holo-[acyl carrier protein] domain within a fatty acid synthase + H+  (cytosol)

31. RXN66-644
   a palmitoyl-[acp domain within a fatty acid synthase] + CoA -> palmitoyl-CoA + a holo-[acyl carrier protein] domain within a fatty acid synthase  (cytosol)

Genes: bin_155_contig69_5230_5382_-, bin_155_contig1060_30_173_-, bin_155_contig34_1855_2856_+, bin_155_contig88_2933_3529_+, bin_155_contig88_2631_2924_+, bin_155_contig1060_2383_2673_-, bin_155_contig1060_1718_1999_-, bin_155_contig1060_2077_2316_-, bin_155_contig16_2480_2833_-, bin_155_contig1060_3406_3561_-, bin_155_contig1060_3585_4193_-, bin_155_contig1060_310_582_-, bin_155_contig994_2386_2694_-, bin_155_contig994_1082_1555_-, bin_155_contig994_2838_3320_-, bin_155_contig1060_919_1503_-, bin_155_contig994_1909_2229_-, bin_155_contig994_529_1101_-, bin_155_contig1060_1564_1758_-, bin_155_contig994_1539_1862_-, bin_155_contig1060_2837_3346_-, bin_155_contig994_24_560_-